# Biosynthesis of amino acids - Brachyspira hyodysenteriae B204
KEGG pathway bhyb01230
Organism: Brachyspira hyodysenteriae B204 (Prokaryotes > Bacteria > Spirochaetota > Brachyspira)
The steps and any description are KEGG's general ones. This genome's genes are matched to them by orthology.
Only part of this genome's gene assignments is listed here.
Class: Pathway map

[Glycolysis, core module involving three-carbon compounds (module M00002, complete in this genome)]
Step 1: Glycerone phosphate <=> D-Glyceraldehyde 3-phosphate. D-Glyceraldehyde 3-phosphate <=> Glycerone phosphate (R01015, EC 5.3.1.1). Catalysed by triosephosphate isomerase (TIM): tpiA (B204_001054).
Step 2: D-Glyceraldehyde 3-phosphate <=> 3-Phospho-D-glyceroyl phosphate. D-Glyceraldehyde 3-phosphate + Orthophosphate + NAD+ <=> 3-Phospho-D-glyceroyl phosphate + NADH + H+ (R01061, EC 1.2.1.12). Catalysed by glyceraldehyde 3-phosphate dehydrogenase (phosphorylating): gap (B204_001467).
Step 3: 3-Phospho-D-glyceroyl phosphate <=> 3-Phospho-D-glycerate. Reaction R01512.
Step 4: 3-Phospho-D-glycerate <=> 2-Phospho-D-glycerate. 2-Phospho-D-glycerate <=> 3-Phospho-D-glycerate (R01518, EC 5.4.2.11). Catalysed by 2,3-bisphosphoglycerate-dependent phosphoglycerate mutase: gpmA (B204_001663).
Step 5: 2-Phospho-D-glycerate <=> Phosphoenolpyruvate. 2-Phospho-D-glycerate <=> Phosphoenolpyruvate + H2O (R00658, EC 4.2.1.11). Catalysed by enolase 1/2/3: eno (B204_001668).
Step 6: Phosphoenolpyruvate => Pyruvate. ATP + Pyruvate <=> ADP + Phosphoenolpyruvate (R00200, EC 2.7.1.40). Catalysed by pyruvate kinase: pyk (B204_002428).

[Proline biosynthesis, glutamate => proline (module M00015, complete in this genome)]
Step 1: L-Glutamate => L-Glutamyl 5-phosphate. ATP + L-Glutamate <=> ADP + L-Glutamyl 5-phosphate (R00239, EC 2.7.2.11). Catalysed by glutamate 5-kinase: proB (B204_000510).
Step 2: L-Glutamyl 5-phosphate => L-Glutamate 5-semialdehyde. Reaction R03313.
Step 3: L-Glutamate 5-semialdehyde => (S)-1-Pyrroline-5-carboxylate. L-Glutamate 5-semialdehyde <=> (S)-1-Pyrroline-5-carboxylate + H2O (R03314). Non-enzymatic.
Step 4: (S)-1-Pyrroline-5-carboxylate => L-Proline. L-Proline + NADP+ <=> (S)-1-Pyrroline-5-carboxylate + NADPH + H+ (R01251, EC 1.5.1.2). Catalysed by pyrroline-5-carboxylate reductase: proC (B204_000513).

[Valine/isoleucine biosynthesis, pyruvate => valine / 2-oxobutanoate => isoleucine (module M00019, partly present)]
Step 1: Pyruvate => (S)-2-Acetolactate. (S)-2-Acetolactate + CO2 <=> 2 Pyruvate (R00226, EC 2.2.1.6). Catalysed by acetolactate synthase I/III small subunit: ilvN (B204_000865).
Step 2: (S)-2-Acetolactate <=> 3-Hydroxy-3-methyl-2-oxobutanoic acid (R05071, EC 1.1.1.86). Catalysed by ketol-acid reductoisomerase: ilvC (B204_000864).
Step 3: 3-Hydroxy-3-methyl-2-oxobutanoic acid => (R)-2,3-Dihydroxy-3-methylbutanoate. (R)-2,3-Dihydroxy-3-methylbutanoate + NADP+ <=> 3-Hydroxy-3-methyl-2-oxobutanoic acid + NADPH + H+ (R04440, EC 1.1.1.86). Catalysed by ketol-acid reductoisomerase: ilvC.
- Alternative to steps 2-3: (S)-2-Acetolactate => (R)-2,3-Dihydroxy-3-methylbutanoate. (R)-2,3-Dihydroxy-3-methylbutanoate + NADP+ <=> (S)-2-Acetolactate + NADPH + H+ (R04439, EC 1.1.1.86). Catalysed by ketol-acid reductoisomerase: ilvC.
Step 4: (R)-2,3-Dihydroxy-3-methylbutanoate => 3-Methyl-2-oxobutanoic acid. (R)-2,3-Dihydroxy-3-methylbutanoate <=> 3-Methyl-2-oxobutanoic acid + H2O (R04441, EC 4.2.1.9). Catalysed by dihydroxy-acid dehydratase: ilvD (B204_002545).
Step 5: 3-Methyl-2-oxobutanoic acid <=> L-Valine. Reaction R01214.
Step 6: New starting compound: 2-Oxobutanoate => (S)-2-Aceto-2-hydroxybutanoate. Pyruvate + 2-Oxobutanoate <=> (S)-2-Aceto-2-hydroxybutanoate + CO2 (R08648, EC 2.2.1.6). Catalysed by acetolactate synthase I/III small subunit: ilvN.
Step 7: (S)-2-Aceto-2-hydroxybutanoate <=> (R)-3-Hydroxy-3-methyl-2-oxopentanoate (R05069, EC 1.1.1.86). Catalysed by ketol-acid reductoisomerase: ilvC.
Step 8: (R)-3-Hydroxy-3-methyl-2-oxopentanoate => (R)-2,3-Dihydroxy-3-methylpentanoate. (R)-2,3-Dihydroxy-3-methylpentanoate + NADP+ <=> (R)-3-Hydroxy-3-methyl-2-oxopentanoate + NADPH + H+ (R05068, EC 1.1.1.86). Catalysed by ketol-acid reductoisomerase: ilvC.
Step 9: (R)-2,3-Dihydroxy-3-methylpentanoate => (S)-3-Methyl-2-oxopentanoic acid. (R)-2,3-Dihydroxy-3-methylpentanoate <=> (S)-3-Methyl-2-oxopentanoic acid + H2O (R05070, EC 4.2.1.9). Catalysed by dihydroxy-acid dehydratase: ilvD.
Step 10: (S)-3-Methyl-2-oxopentanoic acid <=> L-Isoleucine. Reaction R02199.

[Lysine biosynthesis, acetyl-DAP pathway, aspartate => lysine (module M00525, partly present)]
Step 1: L-Aspartate => 4-Phospho-L-aspartate. Reaction R00480.
Step 2: 4-Phospho-L-aspartate => L-Aspartate 4-semialdehyde. Reaction R02291.
Step 3: L-Aspartate 4-semialdehyde => (2S,4S)-4-Hydroxy-2,3,4,5-tetrahydrodipicolinate. L-Aspartate 4-semialdehyde + Pyruvate <=> (2S,4S)-4-Hydroxy-2,3,4,5-tetrahydrodipicolinate + H2O (R10147, EC 4.3.3.7). Catalysed by 4-hydroxy-tetrahydrodipicolinate synthase: dapA (B204_001191).
Step 4: (2S,4S)-4-Hydroxy-2,3,4,5-tetrahydrodipicolinate => 2,3,4,5-Tetrahydrodipicolinate. 2,3,4,5-Tetrahydrodipicolinate + NAD+ + H2O <=> (2S,4S)-4-Hydroxy-2,3,4,5-tetrahydrodipicolinate + NADH + H+ (R04198, EC 1.17.1.8). Catalysed by 4-hydroxy-tetrahydrodipicolinate reductase: dapB (B204_001190). Alternatively: 2,3,4,5-Tetrahydrodipicolinate + NADP+ + H2O <=> (2S,4S)-4-Hydroxy-2,3,4,5-tetrahydrodipicolinate + NADPH + H+ (R04199, EC 1.17.1.8). Catalysed by 4-hydroxy-tetrahydrodipicolinate reductase: dapB.
Step 5: 2,3,4,5-Tetrahydrodipicolinate => N-Acetyl-L-2-amino-6-oxopimelate. 2,3,4,5-Tetrahydrodipicolinate + Acetyl-CoA + H2O <=> N-Acetyl-L-2-amino-6-oxopimelate + CoA (R04364, EC 2.3.1.89). Catalysed by tetrahydrodipicolinate N-acetyltransferase: dapD (B204_001189).
Step 6: N-Acetyl-L-2-amino-6-oxopimelate => N6-Acetyl-LL-2,6-diaminoheptanedioate. N6-Acetyl-LL-2,6-diaminoheptanedioate + 2-Oxoglutarate <=> N-Acetyl-L-2-amino-6-oxopimelate + L-Glutamate (R04467, EC 2.6.1.-). Catalysed by aminotransferase: B204_001188.
Step 7: N6-Acetyl-LL-2,6-diaminoheptanedioate => LL-2,6-Diaminoheptanedioate. Reaction R02733.
Step 8: LL-2,6-Diaminoheptanedioate <=> meso-2,6-Diaminoheptanedioate (R02735, EC 5.1.1.7). Catalysed by diaminopimelate epimerase: dapF (B204_000740).
Step 9: meso-2,6-Diaminoheptanedioate => L-Lysine. meso-2,6-Diaminoheptanedioate <=> L-Lysine + CO2 (R00451, EC 4.1.1.20). Catalysed by diaminopimelate decarboxylase: lysA (B204_000756).

[Shikimate pathway, phosphoenolpyruvate + erythrose-4P => chorismate (module M00022, partly present)]
Step 1: Phosphoenolpyruvate + D-Erythrose 4-phosphate => 2-Dehydro-3-deoxy-D-arabino-heptonate 7-phosphate. Phosphoenolpyruvate + D-Erythrose 4-phosphate + H2O <=> 2-Dehydro-3-deoxy-D-arabino-heptonate 7-phosphate + Orthophosphate (R01826, EC 2.5.1.54). Catalysed by 3-deoxy-7-phosphoheptulonate synthase: aroF (B204_000404), aroF (B204_002173).
Step 2: 2-Dehydro-3-deoxy-D-arabino-heptonate 7-phosphate => 3-Dehydroquinate. 2-Dehydro-3-deoxy-D-arabino-heptonate 7-phosphate <=> 3-Dehydroquinate + Orthophosphate (R03083, EC 4.2.3.4). Catalysed by 3-dehydroquinate synthase: aroB (B204_002315).
Step 3: 3-Dehydroquinate => 3-Dehydroshikimate. 3-Dehydroquinate <=> 3-Dehydroshikimate + H2O (R03084, EC 4.2.1.10). Catalysed by 3-dehydroquinate dehydratase I: aroD (B204_000988); 3-dehydroquinate dehydratase II: aroQ (B204_000443).
Step 4: 3-Dehydroshikimate => Shikimate. Reaction R02413.
Step 5: Shikimate => Shikimate 3-phosphate. Reaction R02412.
Step 6: Shikimate 3-phosphate => 5-O-(1-Carboxyvinyl)-3-phosphoshikimate. Phosphoenolpyruvate + Shikimate 3-phosphate <=> Orthophosphate + 5-O-(1-Carboxyvinyl)-3-phosphoshikimate (R03460, EC 2.5.1.19). Catalysed by 3-phosphoshikimate 1-carboxyvinyltransferase: aroA (B204_000620).
Step 7: 5-O-(1-Carboxyvinyl)-3-phosphoshikimate => Chorismate. 5-O-(1-Carboxyvinyl)-3-phosphoshikimate <=> Chorismate + Orthophosphate (R01714, EC 4.2.3.5). Catalysed by chorismate synthase: aroC (B204_001212).

[Serine biosynthesis, glycerate-3P => serine (module M00020, partly present)]
Step 1: 3-Phospho-D-glycerate <=> 3-Phosphonooxypyruvate. 3-Phospho-D-glycerate + NAD+ <=> 3-Phosphonooxypyruvate + NADH + H+ (R01513, EC 1.1.1.95). Catalysed by D-3-phosphoglycerate dehydrogenase / 2-oxoglutarate reductase: serA (B204_000337).
Step 2: 3-Phosphonooxypyruvate <=> O-Phospho-L-serine. Reaction R04173.
Step 3: O-Phospho-L-serine => L-Serine. O-Phospho-L-serine + H2O <=> L-Serine + Orthophosphate (R00582, EC 3.1.3.3). Catalysed by phosphoserine phosphatase: serB (B204_000336).

[Arginine biosynthesis, ornithine => arginine (module M00844, partly present)]
Step 1: Carbamoyl phosphate + L-Ornithine => L-Citrulline. Carbamoyl phosphate + L-Ornithine <=> Orthophosphate + L-Citrulline (R01398, EC 2.1.3.3). Catalysed by ornithine carbamoyltransferase: argF (B204_001293).
Step 2: L-Citrulline + L-Aspartate => N-(L-Arginino)succinate. Reaction R01954.
Step 3: N-(L-Arginino)succinate => L-Arginine + Fumarate. N-(L-Arginino)succinate <=> Fumarate + L-Arginine (R01086, EC 4.3.2.1). Catalysed by argininosuccinate lyase: argH (B204_001291).

[Further reactions]
- L-Homoserine => O-Phospho-L-homoserine. ATP + L-Homoserine <=> ADP + O-Phospho-L-homoserine (R01771, EC 2.7.1.39). Catalysed by homoserine kinase: thrB (B204_000436).
- N-Acetyl-L-glutamate => N-Acetyl-L-glutamate 5-phosphate. ATP + N-Acetyl-L-glutamate <=> ADP + N-Acetyl-L-glutamate 5-phosphate (R02649, EC 2.7.2.8). Catalysed by acetylglutamate kinase: argB (B204_000317).
- N-Acetyl-L-glutamate 5-phosphate => N-Acetyl-L-glutamate 5-semialdehyde. N-Acetyl-L-glutamate 5-semialdehyde + Orthophosphate + NADP+ <=> N-Acetyl-L-glutamate 5-phosphate + NADPH + H+ (R03443, EC 1.2.1.38). Catalysed by N-acetyl-gamma-glutamyl-phosphate reductase: argC (B204_000315).
- L-Methionine => S-Adenosyl-L-methionine. Orthophosphate + Diphosphate + S-Adenosyl-L-methionine <=> ATP + L-Methionine + H2O (R00177, EC 2.5.1.6). Catalysed by S-adenosylmethionine synthetase: metK (B204_002186).
- D-Erythrose 4-phosphate + D-Fructose 6-phosphate <=> Sedoheptulose 7-phosphate + D-Glyceraldehyde 3-phosphate. Sedoheptulose 7-phosphate + D-Glyceraldehyde 3-phosphate <=> D-Erythrose 4-phosphate + D-Fructose 6-phosphate (R08575, EC 2.2.1.2). Catalysed by transaldolase: fsa (B204_001744).
- D-Ribulose 5-phosphate <=> D-Ribose 5-phosphate. D-Ribose 5-phosphate <=> D-Ribulose 5-phosphate (R01056, EC 5.3.1.6). Catalysed by ribose 5-phosphate isomerase B: rpiB (B204_000856).
- O-Phospho-L-homoserine => L-Threonine. O-Phospho-L-homoserine + H2O <=> L-Threonine + Orthophosphate (R01466, EC 4.2.3.1). Catalysed by threonine synthase: thrC (B204_000437).
- D-Fructose 6-phosphate <=> D-Fructose 1,6-bisphosphate. ATP + D-Fructose 6-phosphate <=> ADP + D-Fructose 1,6-bisphosphate (R00756, EC 2.7.1.11). Catalysed by 6-phosphofructokinase 1: pfkA (B204_002224).
- (R)-2-Methylmalate => 2-Methylmaleate. (R)-2-Methylmalate <=> 2-Methylmaleate + H2O (R03896, EC 4.2.1.35). Catalysed by 3-isopropylmalate/(R)-2-methylmalate dehydratase small subunit: leuD (B204_000861).
- 2-Methylmaleate => D-erythro-3-Methylmalate. 2-Methylmaleate + H2O <=> D-erythro-3-Methylmalate (R03898, EC 4.2.1.35). Catalysed by 3-isopropylmalate/(R)-2-methylmalate dehydratase small subunit: leuD.
- D-erythro-3-Methylmalate => 2-Oxobutanoate. 2-Oxobutanoate + CO2 + NADH + H+ <=> D-erythro-3-Methylmalate + NAD+ (R00994, EC 1.1.1.85). Catalysed by 3-isopropylmalate dehydrogenase: leuB (B204_000860).
- L-Serine => O-Acetyl-L-serine. L-Serine + Acetyl-CoA <=> O-Acetyl-L-serine + CoA (R00586, EC 2.3.1.30). Catalysed by serine O-acetyltransferase: epsC (B204_000294).
- 5-Phospho-alpha-D-ribose 1-diphosphate => 1-(5-Phospho-D-ribosyl)-ATP. 1-(5-Phospho-D-ribosyl)-ATP + Diphosphate <=> ATP + 5-Phospho-alpha-D-ribose 1-diphosphate (R01071, EC 2.4.2.17). Catalysed by ATP phosphoribosyltransferase: hisG (B204_002105).
- 1-(5-Phospho-D-ribosyl)-ATP => Phosphoribosyl-AMP. 1-(5-Phospho-D-ribosyl)-ATP + H2O <=> Phosphoribosyl-AMP + Diphosphate (R04035, EC 3.6.1.31). Catalysed by phosphoribosyl-AMP cyclohydrolase / phosphoribosyl-ATP pyrophosphohydrolase: hisIE (B204_001893).
- Phosphoribosyl-AMP => 5-(5-Phospho-D-ribosylaminoformimino)-1-(5-phosphoribosyl)-imidazole-4-carboxamide. Phosphoribosyl-AMP + H2O <=> 5-(5-Phospho-D-ribosylaminoformimino)-1-(5-phosphoribosyl)-imidazole-4-carboxamide (R04037, EC 3.5.4.19). Catalysed by phosphoribosyl-AMP cyclohydrolase / phosphoribosyl-ATP pyrophosphohydrolase: hisIE.
- N-(5'-Phospho-D-1'-ribulosylformimino)-5-amino-1-(5''-phospho-D-ribosyl)-4-imidazolecarboxamide => D-erythro-1-(Imidazol-4-yl)glycerol 3-phosphate. N-(5'-Phospho-D-1'-ribulosylformimino)-5-amino-1-(5''-phospho-D-ribosyl)-4-imidazolecarboxamide + L-Glutamine <=> D-erythro-1-(Imidazol-4-yl)glycerol 3-phosphate + 1-(5'-Phosphoribosyl)-5-amino-4-imidazolecarboxamide + L-Glutamate (R04558, EC 4.3.2.10). Catalysed by imidazole glycerol-phosphate synthase subunit HisF: hisF (B204_001525); imidazole glycerol-phosphate synthase subunit HisH: hisH (B204_001267).
- alpha-Isopropylmalate => (2R,3S)-3-Isopropylmalate. (2R,3S)-3-Isopropylmalate <=> alpha-Isopropylmalate (R10170, EC 4.2.1.33). Catalysed by 3-isopropylmalate/(R)-2-methylmalate dehydratase small subunit: leuD.
- (2R,3S)-3-Isopropylmalate => 4-Methyl-2-oxopentanoate. (2R,3S)-3-Isopropylmalate + NAD+ <=> 4-Methyl-2-oxopentanoate + CO2 + NADH + H+ (R10052, EC 1.1.1.85). Catalysed by 3-isopropylmalate dehydrogenase: leuB.
- L-Glutamate => L-Glutamine. ATP + L-Glutamate + Ammonia <=> ADP + Orthophosphate + L-Glutamine (R00253, EC 6.3.1.2). Catalysed by glutamine synthetase: B204_000273.
- L-Glutamine => L-Glutamate. 2 L-Glutamate + NADP+ <=> L-Glutamine + 2-Oxoglutarate + NADPH + H+ (R00114, EC 1.4.1.13). Catalysed by glutamate synthase (NADPH) small chain: gltA (B204_001036).
- Glycine <=> L-Serine. 5,10-Methylenetetrahydrofolate + Glycine + H2O <=> Tetrahydrofolate + L-Serine (R00945, EC 2.1.2.1). Catalysed by glycine hydroxymethyltransferase: glyA (B204_002149).
- (S)-1-Pyrroline-5-carboxylate => L-Proline. L-Proline + NAD+ <=> (S)-1-Pyrroline-5-carboxylate + NADH + H+ (R01248, EC 1.5.1.2). Catalysed by pyrroline-5-carboxylate reductase: proC.
- L-Histidinol => L-Histidine. L-Histidinol + 2 NAD+ + H2O <=> L-Histidine + 2 NADH + 2 H+ (R01158, EC 1.1.1.23). Catalysed by histidinol dehydrogenase: hisD (B204_002104).

[Modules complete in this genome]
- Cysteine biosynthesis, serine => cysteine (M00021)
- Histidine biosynthesis, PRPP => histidine (M00026)
- Ornithine biosynthesis, glutamate => ornithine (M00028)
- Glycolysis, core module involving three-carbon compounds (M00002)
- Pentose phosphate pathway, non-oxidative phase, fructose-6P => ribose-5P (M00007)
- Proline biosynthesis, glutamate => proline (M00015)
